Biosynthesis of nucleotide sugars - Poseidonibacter parvus
KEGG pathway alp01250
Organism: Poseidonibacter parvus (Prokaryotes > Bacteria > Campylobacterota > Poseidonibacter)
Genes are placed on KEGG's reference pathway by orthology. The organism may not use every step.
Class: Pathway map

UDP-MurNAc biosynthesis, Fru-6P => UDP-MurNAc (module M00995, complete in this genome)
(1) D-Fructose 6-phosphate => D-Glucosamine 6-phosphate. L-Glutamine + D-Fructose 6-phosphate <=> L-Glutamate + D-Glucosamine 6-phosphate (R00768, EC 2.6.1.16). Catalysed by glutamine---fructose-6-phosphate transaminase (isomerizing): LPB137_03100.
(2) D-Glucosamine 6-phosphate => alpha-D-Glucosamine 1-phosphate. alpha-D-Glucosamine 1-phosphate <=> D-Glucosamine 6-phosphate (R02060, EC 5.4.2.10). Catalysed by phosphoglucosamine mutase: LPB137_01105.
(3) alpha-D-Glucosamine 1-phosphate => N-Acetyl-alpha-D-glucosamine 1-phosphate. Acetyl-CoA + alpha-D-Glucosamine 1-phosphate <=> CoA + N-Acetyl-alpha-D-glucosamine 1-phosphate (R05332, EC 2.3.1.157). Catalysed by bifunctional UDP-N-acetylglucosamine pyrophosphorylase / glucosamine-1-phosphate N-acetyltransferase: LPB137_13255.
(4) N-Acetyl-alpha-D-glucosamine 1-phosphate => UDP-N-acetyl-alpha-D-glucosamine. UTP + N-Acetyl-alpha-D-glucosamine 1-phosphate <=> Diphosphate + UDP-N-acetyl-alpha-D-glucosamine (R00416, EC 2.7.7.23). Catalysed by bifunctional UDP-N-acetylglucosamine pyrophosphorylase / glucosamine-1-phosphate N-acetyltransferase: LPB137_13255.
(5) UDP-N-acetyl-alpha-D-glucosamine => UDP-N-acetyl-3-(1-carboxyvinyl)-D-glucosamine. Phosphoenolpyruvate + UDP-N-acetyl-alpha-D-glucosamine <=> UDP-N-acetyl-3-(1-carboxyvinyl)-D-glucosamine + Orthophosphate (R00660, EC 2.5.1.7). Catalysed by UDP-N-acetylglucosamine 1-carboxyvinyltransferase: LPB137_10160.
(6) UDP-N-acetyl-3-(1-carboxyvinyl)-D-glucosamine => UDP-N-acetylmuramate. UDP-N-acetylmuramate + NAD+ <=> UDP-N-acetyl-3-(1-carboxyvinyl)-D-glucosamine + NADH + H+ (R03191, EC 1.3.1.98). Catalysed by UDP-N-acetylmuramate dehydrogenase: LPB137_13330. Alternatively: UDP-N-acetylmuramate + NADP+ <=> UDP-N-acetyl-3-(1-carboxyvinyl)-D-glucosamine + NADPH + H+ (R03192, EC 1.3.1.98). Catalysed by UDP-N-acetylmuramate dehydrogenase: LPB137_13330.

ADP-LDmanHep biosynthesis, sedoheptulose-7P => ADP-LDmanHep (module M00064, complete in this genome)
(1) Sedoheptulose 7-phosphate <=> D-glycero-beta-D-manno-Heptose 7-phosphate (R05645, EC 5.3.1.28). Catalysed by D-sedoheptulose 7-phosphate isomerase: LPB137_09830.
(2) D-glycero-beta-D-manno-Heptose 7-phosphate => D-glycero-beta-D-manno-Heptose 1,7-bisphosphate. ATP + D-glycero-beta-D-manno-Heptose 7-phosphate <=> ADP + D-glycero-beta-D-manno-Heptose 1,7-bisphosphate (R05646, EC 2.7.1.167). Catalysed by D-beta-D-heptose 7-phosphate kinase / D-beta-D-heptose 1-phosphate adenosyltransferase: LPB137_09825.
(3) D-glycero-beta-D-manno-Heptose 1,7-bisphosphate => D-glycero-beta-D-manno-Heptose 1-phosphate. D-glycero-beta-D-manno-Heptose 1,7-bisphosphate + H2O <=> D-glycero-beta-D-manno-Heptose 1-phosphate + Orthophosphate (R05647, EC 3.1.3.82). Catalysed by D-glycero-D-manno-heptose 1,7-bisphosphate phosphatase: LPB137_09815.
(4) D-glycero-beta-D-manno-Heptose 1-phosphate => ADP-D-glycero-beta-D-manno-heptose. ATP + D-glycero-beta-D-manno-Heptose 1-phosphate <=> Diphosphate + ADP-D-glycero-beta-D-manno-heptose (R05644, EC 2.7.7.70). Catalysed by D-beta-D-heptose 7-phosphate kinase / D-beta-D-heptose 1-phosphate adenosyltransferase: LPB137_09825.
(5) ADP-D-glycero-beta-D-manno-heptose <=> ADP-L-glycero-beta-D-manno-heptose (R05176, EC 5.1.3.20). Catalysed by ADP-L-glycero-D-manno-heptose 6-epimerase: LPB137_09820.

CMP-KDO biosynthesis, ribulose-5P => CMP-KDO (module M00063, complete in this genome)
(1) D-Ribulose 5-phosphate => D-Arabinose 5-phosphate. D-Arabinose 5-phosphate <=> D-Ribulose 5-phosphate (R01530, EC 5.3.1.13). Catalysed by arabinose-5-phosphate isomerase: LPB137_00355.
(2) D-Arabinose 5-phosphate => 3-Deoxy-D-manno-octulosonate 8-phosphate. 3-Deoxy-D-manno-octulosonate 8-phosphate + Orthophosphate <=> Phosphoenolpyruvate + D-Arabinose 5-phosphate + H2O (R03254, EC 2.5.1.55). Catalysed by 2-dehydro-3-deoxyphosphooctonate aldolase (KDO 8-P synthase): LPB137_10135.
(3) 3-Deoxy-D-manno-octulosonate 8-phosphate => 3-Deoxy-D-manno-octulosonate. 3-Deoxy-D-manno-octulosonate 8-phosphate + H2O <=> 3-Deoxy-D-manno-octulosonate + Orthophosphate (R03350, EC 3.1.3.45). Catalysed by 3-deoxy-D-manno-octulosonate 8-phosphate phosphatase (KDO 8-P phosphatase): LPB137_08830.
(4) 3-Deoxy-D-manno-octulosonate => CMP-3-deoxy-D-manno-octulosonate. CTP + 3-Deoxy-D-manno-octulosonate <=> Diphosphate + CMP-3-deoxy-D-manno-octulosonate (R03351, EC 2.7.7.38). Catalysed by 3-deoxy-manno-octulosonate cytidylyltransferase (CMP-KDO synthetase): LPB137_07030.

dTDP-L-Rha biosynthesis, Glc-1P => dTDP-L-Rha (module M00793, complete in this genome)
(1) D-Glucose 1-phosphate => dTDP-glucose. dTTP + D-Glucose 1-phosphate <=> Diphosphate + dTDP-glucose (R02328, EC 2.7.7.24). Catalysed by glucose-1-phosphate thymidylyltransferase: LPB137_09885, LPB137_10355, LPB137_11860.
(2) dTDP-glucose => dTDP-4-oxo-6-deoxy-D-glucose. dTDP-glucose <=> dTDP-4-oxo-6-deoxy-D-glucose + H2O (R06513, EC 4.2.1.46). Catalysed by dTDP-glucose 4,6-dehydratase: LPB137_09880, LPB137_10370, LPB137_11840.
(3) dTDP-4-oxo-6-deoxy-D-glucose <=> dTDP-4-dehydro-beta-L-rhamnose (R06514, EC 5.1.3.13). Catalysed by dTDP-4-dehydrorhamnose 3,5-epimerase: LPB137_10360, LPB137_11855.
(4) dTDP-4-dehydro-beta-L-rhamnose => dTDP-L-rhamnose. dTDP-L-rhamnose + NADP+ <=> dTDP-4-dehydro-beta-L-rhamnose + NADPH + H+ (R02777, EC 1.1.1.133). Catalysed by dTDP-4-dehydrorhamnose reductase: LPB137_10365, LPB137_11850.

GDP-L-Fuc biosynthesis, GDP-Man => GDP-L-Fuc (module M01016, complete in this genome)
(1) GDP-mannose => GDP-4-dehydro-6-deoxy-D-mannose. GDP-mannose <=> GDP-4-dehydro-6-deoxy-D-mannose + H2O (R00888, EC 4.2.1.47). Catalysed by GDPmannose 4,6-dehydratase: LPB137_09910.
(2) GDP-4-dehydro-6-deoxy-D-mannose => GDP-L-fucose. GDP-L-fucose + NADP+ <=> GDP-4-dehydro-6-deoxy-D-mannose + NADPH + H+ (R05692, EC 1.1.1.271). Catalysed by GDP-L-fucose synthase: LPB137_09905.

GDP-D-Rha4N biosynthesis, Fru-6P => GDP-D-Rha4N (module M01006, partly present)
(1) D-Fructose 6-phosphate <=> D-Mannose 6-phosphate. Reaction R00772. No gene is listed for this step.
(2) D-Mannose 6-phosphate <=> D-Mannose 1-phosphate (R01818, EC 5.4.2.8). Catalysed by phosphomannomutase / phosphoglucomutase: LPB137_00115, LPB137_10340.
(3) D-Mannose 1-phosphate => GDP-mannose. GTP + D-Mannose 1-phosphate <=> Diphosphate + GDP-mannose (R00885, EC 2.7.7.13). Catalysed by mannose-1-phosphate guanylyltransferase: LPB137_09915.
(4) GDP-mannose => GDP-4-dehydro-6-deoxy-D-mannose. Reaction R00888 (LPB137_09910), as in step 1 of module M01016.
(5) GDP-4-dehydro-6-deoxy-D-mannose => GDP-4-amino-4,6-dideoxy-alpha-D-mannose. Reaction R10460. No gene is listed for this step.

UDP-Glc biosynthesis, Glc => UDP-Glc (module M00549, partly present)
(1) alpha-D-Glucose => alpha-D-Glucose 6-phosphate. Reaction R01786 or R02189. No gene is listed for this step.
(2) alpha-D-Glucose 6-phosphate => D-Glucose 1-phosphate. D-Glucose 1-phosphate <=> alpha-D-Glucose 6-phosphate (R00959, EC 5.4.2.2). Catalysed by phosphoglucomutase: LPB137_09740; phosphomannomutase / phosphoglucomutase: LPB137_00115, LPB137_10340.
(3) D-Glucose 1-phosphate => UDP-glucose. UTP + D-Glucose 1-phosphate <=> Diphosphate + UDP-glucose (R00289, EC 2.7.7.9). Catalysed by UTP--glucose-1-phosphate uridylyltransferase: LPB137_09735, LPB137_10345.

GDP-DDmanHep biosynthesis, sedoheptulose-7P => GDP-DDmanHep (module M01028, partly present)
(1) Sedoheptulose 7-phosphate <=> D-glycero-alpha-D-manno-Heptose 7-phosphate (R09769, EC 5.3.1.28). Catalysed by D-sedoheptulose 7-phosphate isomerase: LPB137_09830.
(2) D-glycero-alpha-D-manno-Heptose 7-phosphate => D-glycero-alpha-D-manno-Heptose 1,7-bisphosphate. Reaction R09770. No gene is listed for this step.
(3) D-glycero-alpha-D-manno-Heptose 1,7-bisphosphate => D-glycero-alpha-D-manno-Heptose 1-phosphate. D-glycero-alpha-D-manno-Heptose 1,7-bisphosphate + H2O <=> D-glycero-alpha-D-manno-Heptose 1-phosphate + Orthophosphate (R09771, EC 3.1.3.83). Catalysed by D-glycero-D-manno-heptose 1,7-bisphosphate phosphatase: LPB137_09815.
(4) D-glycero-alpha-D-manno-Heptose 1-phosphate => GDP-D-glycero-alpha-D-manno-heptose. Reaction R09772. No gene is listed for this step.

UDP-GalNAcA biosynthesis, UDP-GlcNAc => UDP-GalNAcA (module M01036, partly present)
(1) UDP-N-acetyl-alpha-D-glucosamine => UDP-N-acetyl-2-amino-2-deoxy-D-glucuronate. UDP-N-acetyl-alpha-D-glucosamine + 2 NAD+ + H2O <=> UDP-N-acetyl-2-amino-2-deoxy-D-glucuronate + 2 NADH + 2 H+ (R00421, EC 1.1.1.136). Catalysed by UDP-N-acetyl-D-glucosamine/UDP-N-acetyl-D-galactosamine dehydrogenase: LPB137_09920.
(2) UDP-N-acetyl-2-amino-2-deoxy-D-glucuronate <=> UDP-N-acetyl-D-galactosaminuronic acid. Reaction R08706. No gene is listed for this step.
(3) From the substrate of step 1: UDP-N-acetyl-alpha-D-glucosamine <=> UDP-N-acetyl-D-galactosamine. Reaction R00418. No gene is listed for this step.
(4) UDP-N-acetyl-D-galactosamine => UDP-N-acetyl-D-galactosaminuronic acid. UDP-N-acetyl-D-galactosamine + 2 NAD+ + H2O <=> UDP-N-acetyl-D-galactosaminuronic acid + 2 NADH + 2 H+ (R06894, EC 1.1.1.-). Catalysed by UDP-N-acetyl-D-glucosamine/UDP-N-acetyl-D-galactosamine dehydrogenase: LPB137_09920.

Further reactions
UDP-2-acetamido-3-amino-2,3-dideoxy-alpha-D-glucuronate => UDP-2,3-diacetamido-2,3-dideoxy-alpha-D-glucuronate. Acetyl-CoA + UDP-2-acetamido-3-amino-2,3-dideoxy-alpha-D-glucuronate <=> CoA + UDP-2,3-diacetamido-2,3-dideoxy-alpha-D-glucuronate (R10100, EC 2.3.1.201). Catalysed by UDP-2-acetamido-3-amino-2,3-dideoxy-glucuronate N-acetyltransferase: LPB137_09865.
UDP-N-acetyl-alpha-D-glucosamine <=> UDP-N-acetyl-D-mannosamine (R00420, EC 5.1.3.14). Catalysed by UDP-N-acetylglucosamine 2-epimerase (non-hydrolysing): LPB137_09890.
UDP-glucose <=> UDP-alpha-D-galactose (R00291, EC 5.1.3.2). Catalysed by UDP-glucose 4-epimerase: LPB137_10335.
alpha-D-Glucose 6-phosphate <=> D-Fructose 6-phosphate (R13199, EC 5.3.1.9). Catalysed by glucose-6-phosphate isomerase: LPB137_07245, LPB137_10350.
D-Fructose => D-Fructose 6-phosphate. ATP + D-Fructose <=> ADP + D-Fructose 6-phosphate (R00760, EC 2.7.1.4). Catalysed by fructokinase: LPB137_07220.

Modules complete in this genome
CMP-KDO biosynthesis, ribulose-5P => CMP-KDO (M00063)
ADP-LDmanHep biosynthesis, sedoheptulose-7P => ADP-LDmanHep (M00064)
dTDP-L-Rha biosynthesis, Glc-1P => dTDP-L-Rha (M00793)
UDP-GlcNAc biosynthesis, prokaryotes, Fru-6P => UDP-GlcNAc (M00909)
UDP-MurNAc biosynthesis, Fru-6P => UDP-MurNAc (M00995)
GDP-L-Fuc biosynthesis, GDP-Man => GDP-L-Fuc (M01016)
